Vitamin B6 metabolism in Sellimonas intestinalis == Drancourtella massiliensis (metagenomic species pangenome msp_0274)
Subsystem of Gut microbiome atlas model msp_0274, a genome-scale metabolic model of Sellimonas intestinalis == Drancourtella massiliensis (metagenomic species pangenome msp_0274). It holds 7 reactions.
The model file names no subsystems; reactions are grouped by the subsystem or pathway that their identifiers have in BiGG, VMH, KEGG or MetaCyc, so a group may be only a fragment of its pathway.

1. ATP:pyridoxal 5'-phosphotransferase (rxn00124), EC 2.7.1.35
   ATP + Pyridoxal => ADP + Pyridoxal phosphate  (cytosol)

2. ATP:pyridoxal 5'-phosphotransferase (rxn01396), EC 2.7.1.35
   ATP + Pyridoxol => ADP + Pyridoxine phosphate  (cytosol)

3. ATP:pyridoxal 5'-phosphotransferase (rxn01807), EC 2.7.1.35
   ATP + PM => ADP + Pyridoxamine phosphate  (cytosol)

4. O-Phospho-4-hydroxy-L-threonine:2-oxoglutarate aminotransferase (rxn03445), EC 2.6.1.52
   2-Oxoglutarate + 4-(Phosphonooxy)-threonine <=> L-Glutamate + 2-Oxo-3-hydroxy-4-phosphobutanoate  (cytosol)

5. O-Phospho-4-hydroxy-L-threonine phospho-lyase (adding water) (rxn03446), EC 4.2.3.1
   H2O + 4-(Phosphonooxy)-threonine => Phosphate + H+ + 4-Hydroxy-L-threonine  (cytosol)

6. NAD-dependent threonine 4-phosphate dehydrogenase (rxn03951), EC 1.1.1.262
   NAD + 4-(Phosphonooxy)-threonine <=> NADH + H+ + 2-Amino-3-oxo-4-phosphonooxybutyrate  (cytosol)

7. rxn05116
   H+ + 2-Amino-3-oxo-4-phosphonooxybutyrate => CO2 + 3-Amino-2-oxopropyl phosphate  (cytosol)